Reactions with no subsystem in Amphibacillus xylanus (strain ATCC 51415 / DSM 6626 / JCM 7361 / LMG 17667 / NBRC 15112 / Ep01)
Subsystem of Path2Models BMID000000142278, a genome-scale metabolic model of Amphibacillus xylanus (strain ATCC 51415 / DSM 6626 / JCM 7361 / LMG 17667 / NBRC 15112 / Ep01). It holds 18 reactions and 24 genes.

reaction | equation | compartment | EC | gene rule | PMID
O3-acetyl-L-serine:thiosulfate 2-amino-2-carboxyethyltransferase (reducing, L-cysteine-forming) | H(+) + thioredoxin + trioxidosulfanidosulfate(1-) + O-acetyl-L-serine zwitterion <=> thioredoxin disulfide + acetate + L-cysteine zwitterion + HSO(3)(-) | intracellular | 2.5.1.47, 2.5.1.49, 4.2.99.8 | AXY_00860 or AXY_20900 | -
citrate oxaloacetate-lyase (forming acetate from the pro-S carboxymethyl group of citrate) | citrate <=> acetate + oxaloacetate | intracellular | 4.1.3.6 | AXY_09350 | -
Cystathionine L-homocysteine-lyase (deaminating) | H2O + cystathionine <=> homocysteine zwitterion + NH4(+) + pyruvate | intracellular | 4.4.1.8 | AXY_08520 | -
2-Acetolactate pyruvate-lyase (carboxylating) | pyruvate + 2-Hydroxyethyl-ThPP <=> H(+) + 2-acetyllactate + Thiamine diphosphate | intracellular | 2.2.1.6 | AXY_16450 or AXY_16460 | -
pyruvate:NAD+ 2-oxidoreductase (CoA-acetylating) | CoA + pyruvate + NAD(+) <=> NADH(2-) + CO(2) + acetyl-CoA(4-) | intracellular | 1.2.1.-, 1.2.1.51, 1.2.4.1, 1.8.1.4, 2.3.1.12 | AXY_03030 or AXY_11860 or AXY_16170 or AXY_16180 or AXY_16190 or AXY_16200 | -
Acetyl-CoA:carbon-dioxide ligase (ADP-forming) | acetyl-CoA(4-) + Carboxybiotin-carboxyl-carrier protein <=> malonyl-CoA(5-) + Holo-[carboxylase] | intracellular | 6.4.1.2 | AXY_09280 or AXY_09290 or AXY_11710 or AXY_11720 | -
biotin-carboxyl-carrier-protein:carbon-dioxide ligase (ADP-forming) | ATP + bicarbonate + Holo-[carboxylase] <=> Carboxybiotin-carboxyl-carrier protein + ADP + phosphate | intracellular | 6.3.4.14 | AXY_11720 or AXY_09280 or AXY_09290 or AXY_11710 | -
3-methyl-2-oxobutanoate:[dihydrolipoyllysine-residue (2-methylpropanoyl)transferase] lipoyllysine 2-oxidoreductase (decarboxylating, acceptor-2-methylpropanoylating) | H(+) + 3-methyl-2-oxobutanoate + Enzyme N6-(lipoyl)lysine <=> CO(2) + [Dihydrolipoyllysine-residue (2-methylpropanoyl)transferase] S-(2-methylpropanoyl)dihydrolipoyllysine | intracellular | 1.2.4.4 | AXY_11870 or AXY_11880 | -
(S)-3-Methyl-2-oxopentanoate:[dihydrolipoyllysine-residue (2-methylpropanoyl)transferase] lipoyllysine 2-oxidoreductase (decarboxylating, acceptor-2-methylpropanoylating) | H(+) + (S)-3-methyl-2-oxovalerate + Enzyme N6-(lipoyl)lysine <=> CO(2) + [Dihydrolipoyllysine-residue (2-methylpropanoyl)transferase] S-(2-methylbutanoyl)dihydrolipoyllysine | intracellular | 1.2.4.4 | AXY_11870 or AXY_11880 | -
4-methyl-2-oxopentanoate:[dihydrolipoyllysine-residue (2-methylpropanoyl)transferase] lipoyllysine 2-oxidoreductase (decarboxylating, acceptor-2-methylpropanoylating) | H(+) + 4-methyl-2-oxopentanoate + Enzyme N6-(lipoyl)lysine <=> CO(2) + [Dihydrolipoyllysine-residue (2-methylpropanoyl)transferase] S-(3-methylbutanoyl)dihydrolipoyllysine | intracellular | 1.2.4.4 | AXY_11870 or AXY_11880 | -
2-Oxoglutarate dehydrogenase complex | CoA + 2-oxoglutarate + NAD(+) <=> NADH(2-) + CO(2) + succinyl-CoA(5-) | intracellular | 1.2.1.52, 1.2.4.2, 1.8.1.4, 2.3.1.61 | AXY_11860 or AXY_16170 | -
2-oxoglutarate:[dihydrolipoyllysine-residue succinyltransferase]-lipoyllysine 2-oxidoreductase (decarboxylating, acceptor-succinylating) | 2 H(+) + 2-oxoglutarate + Enzyme N6-(lipoyl)lysine <=> CO(2) + [Dihydrolipoyllysine-residue succinyltransferase] S-succinyldihydrolipoyllysine | intracellular | 1.2.4.2 | AXY_11860 or AXY_16170 | -
RXN-13158.c | NAD(+) + (2R,3S)-3-isopropylmalate(2-) <=> NADH(2-) + CO(2) + 4-methyl-2-oxopentanoate | intracellular | 1.1.1.85 | AXY_16490 | -
L-Histidinol:NAD+ oxidoreductase | 3 H(+) + 2 NADH(2-) + L-histidine zwitterion <=> L-histidinol(1+) + H2O + 2 NAD(+) | intracellular | 1.1.1.23 | AXY_13450 | -
citrate hydroxymutase | isocitrate(3-) <=> citrate | intracellular | 4.2.1.3 | AXY_13600 | -
squalene synthase | H(+) + 2 Farnesyl diphosphate + NADPH <=> 2 diphosphate(3-) + squalene + NADP(+) | intracellular | 2.5.1.21 | AXY_13700 | -
3-isopropylmalate dehydratase | (2S)-2-isopropylmalate(2-) <=> (2R,3S)-3-isopropylmalate(2-) | intracellular | 4.2.1.33 | AXY_16500 or AXY_16510 | -
BIOMASS_REACTION | glycine + L-tyrosine zwitterion + L-aspartate(1-) + L-lysinium(1+) + L-threonine zwitterion + L-isoleucine zwitterion + L-leucine zwitterion + L-valine zwitterion + L-argininium(1+) + L-asparagine zwitterion + glutamate(1-) + L-glutamine zwitterion + L-proline + L-histidine zwitterion + L-alanine zwitterion + L-serine + L-cysteine zwitterion + L-methionine zwitterion + L-phenylalanine + L-tryptophan zwitterion + AMP + GMP(3-) + CMP + UMP(2-) + dAMP + dGMP(2-) + dCMP(2-) + dTMP + glycogen + ATP => ADP + phosphate + biomass | biomass | - | - | -

Genes: AXY_11720, AXY_09280, AXY_09290, AXY_11710, AXY_00860, AXY_20900, AXY_16450, AXY_16460, AXY_08520, AXY_11870, AXY_11880, AXY_13600, AXY_13700, AXY_03030, AXY_11860, AXY_16170, AXY_16180, AXY_16190, AXY_16200, AXY_09350, AXY_16490, AXY_16500, AXY_16510, AXY_13450